Lipoic acid metabolism - Candidatus Karelsulcia muelleri BGSS
KEGG pathway smub00785
Organism: Candidatus Karelsulcia muelleri BGSS (Prokaryotes > Bacteria > Bacteroidota > Karelsulcia)
The steps and any description are KEGG's general ones. This genome's genes are matched to them by orthology.
Class: Metabolism > Metabolism of cofactors and vitamins

## Pyruvate oxidation, pyruvate => acetyl-CoA (module M00307, complete in this genome)
(1) Pyruvate + Thiamin diphosphate => 2-(alpha-Hydroxyethyl)thiamine diphosphate. Pyruvate + Thiamin diphosphate <=> 2-(alpha-Hydroxyethyl)thiamine diphosphate + CO2 (R00014, EC 1.2.4.1). Catalysed by pyruvate dehydrogenase E1 component subunit alpha: IM46_467; pyruvate dehydrogenase E1 component subunit beta: IM46_385.
(2) 2-(alpha-Hydroxyethyl)thiamine diphosphate + Enzyme N6-(lipoyl)lysine <=> [Dihydrolipoyllysine-residue acetyltransferase] S-acetyldihydrolipoyllysine + Thiamin diphosphate (R03270, EC 1.2.4.1). Catalysed by pyruvate dehydrogenase E1 component subunit alpha: IM46_467; pyruvate dehydrogenase E1 component subunit beta: IM46_385.
(3) [Dihydrolipoyllysine-residue acetyltransferase] S-acetyldihydrolipoyllysine => Acetyl-CoA + Enzyme N6-(dihydrolipoyl)lysine. Acetyl-CoA + Enzyme N6-(dihydrolipoyl)lysine <=> CoA + [Dihydrolipoyllysine-residue acetyltransferase] S-acetyldihydrolipoyllysine (R02569, EC 2.3.1.12). Catalysed by pyruvate dehydrogenase E2 component (dihydrolipoyllysine-residue acetyltransferase): IM46_469.
Alternative to steps 1-3: Pyruvate => Acetyl-CoA. Pyruvate + CoA + NAD+ <=> Acetyl-CoA + CO2 + NADH + H+ (R00209, EC 1.2.1.104). Catalysed by pyruvate dehydrogenase E1 component subunit alpha: IM46_467; pyruvate dehydrogenase E1 component subunit beta: IM46_385; dihydrolipoyl dehydrogenase: IM46_184, IM46_329; pyruvate dehydrogenase E2 component (dihydrolipoyllysine-residue acetyltransferase): IM46_469.
(4) Enzyme N6-(dihydrolipoyl)lysine <=> Enzyme N6-(lipoyl)lysine. Enzyme N6-(dihydrolipoyl)lysine + NAD+ <=> Enzyme N6-(lipoyl)lysine + NADH + H+ (R07618, EC 1.8.1.4). Catalysed by dihydrolipoyl dehydrogenase: IM46_184, IM46_329.

## Lipoic acid biosynthesis, plants and bacteria, octanoyl-ACP => dihydrolipoyl-E2/H (module M00881, complete in this genome)
(1) Octanoyl-[acp] => [Lipoyl-carrier protein E2]-N6-octanoyl-L-lysine. Octanoyl-[acp] + Lipoyl-carrier protein E2 <=> [Lipoyl-carrier protein E2]-N6-octanoyl-L-lysine + Acyl-carrier protein (R12427, EC 2.3.1.181). Catalysed by lipoyl(octanoyl) transferase: IM46_002.
(2) [Lipoyl-carrier protein E2]-N6-octanoyl-L-lysine => Enzyme N6-(dihydrolipoyl)lysine. [Lipoyl-carrier protein E2]-N6-octanoyl-L-lysine + [Fe-S] cluster scaffold protein carrying a [4Fe-4S]2+ cluster + 2 S-Adenosyl-L-methionine + 2 Reduced [2Fe-2S] ferredoxin + 8 H+ <=> Enzyme N6-(dihydrolipoyl)lysine + [Fe-S] cluster scaffold protein + 2 Hydrogen sulfide + 4 Fe2+ + 2 L-Methionine + 2 5'-Deoxyadenosine + 2 Oxidized [2Fe-2S] ferredoxin (R12423, EC 2.8.1.8). Catalysed by lipoyl synthase: IM46_275.
(3) From the substrate of step 1: Octanoyl-[acp] => [Glycine cleavage system H]-N6-octanoyl-L-lysine. Octanoyl-[acp] + Glycine cleavage system H <=> [Glycine cleavage system H]-N6-octanoyl-L-lysine + Acyl-carrier protein (R12428, EC 2.3.1.181). Catalysed by lipoyl(octanoyl) transferase: IM46_002.
(4) [Glycine cleavage system H]-N6-octanoyl-L-lysine => Dihydrolipoylprotein. [Glycine cleavage system H]-N6-octanoyl-L-lysine + [Fe-S] cluster scaffold protein carrying a [4Fe-4S]2+ cluster + 2 S-Adenosyl-L-methionine + 2 Reduced [2Fe-2S] ferredoxin + 8 H+ <=> Dihydrolipoylprotein + [Fe-S] cluster scaffold protein + 2 Hydrogen sulfide + 4 Fe2+ + 2 L-Methionine + 2 5'-Deoxyadenosine + 2 Oxidized [2Fe-2S] ferredoxin (R12424, EC 2.8.1.8). Catalysed by lipoyl synthase: IM46_275.

## Further reactions
Dihydrolipoylprotein <=> Lipoylprotein. Dihydrolipoylprotein + NAD+ <=> Lipoylprotein + NADH + H+ (R03815, EC 1.8.1.4). Catalysed by dihydrolipoyl dehydrogenase: IM46_184, IM46_329.
2-Oxoglutarate + Thiamin diphosphate => 3-Carboxy-1-hydroxypropyl-ThPP. 2-Oxoglutarate + Thiamin diphosphate <=> 3-Carboxy-1-hydroxypropyl-ThPP + CO2 (R00621, EC 1.2.4.2). Catalysed by 2-oxoglutarate dehydrogenase E1 component: IM46_335.
3-Carboxy-1-hydroxypropyl-ThPP + Enzyme N6-(lipoyl)lysine <=> [Dihydrolipoyllysine-residue succinyltransferase] S-succinyldihydrolipoyllysine + Thiamin diphosphate (R03316, EC 1.2.4.2). Catalysed by 2-oxoglutarate dehydrogenase E1 component: IM46_335.
[Dihydrolipoyllysine-residue succinyltransferase] S-glutaryldihydrolipoyllysine => Enzyme N6-(dihydrolipoyl)lysine + Glutaryl-CoA. Glutaryl-CoA + Enzyme N6-(dihydrolipoyl)lysine <=> CoA + [Dihydrolipoyllysine-residue succinyltransferase] S-glutaryldihydrolipoyllysine (R02571, EC 2.3.1.61). Catalysed by 2-oxoglutarate dehydrogenase E2 component (dihydrolipoamide succinyltransferase): IM46_337.
[Dihydrolipoyllysine-residue succinyltransferase] S-succinyldihydrolipoyllysine => Succinyl-CoA + Enzyme N6-(dihydrolipoyl)lysine. Succinyl-CoA + Enzyme N6-(dihydrolipoyl)lysine <=> CoA + [Dihydrolipoyllysine-residue succinyltransferase] S-succinyldihydrolipoyllysine (R02570, EC 2.3.1.61). Catalysed by 2-oxoglutarate dehydrogenase E2 component (dihydrolipoamide succinyltransferase): IM46_337.

## Modules complete in this genome
Pyruvate oxidation, pyruvate => acetyl-CoA (M00307)
Lipoic acid biosynthesis, plants and bacteria, octanoyl-ACP => dihydrolipoyl-E2/H (M00881)
